One subsystem of blankName (QuantitativeBiology/ai-hackathon-humangem), a genome-scale metabolic model of Homo sapiens: 572 reactions and 55 genes (part 3 of 4).

288. 2HATVLACGLUCitr
   2-hydroxy-atorvastatin-lactone-glucuronide [endoplasmic reticulum] <-> 2-hydroxy-atorvastatin-lactone-glucuronide [cytosol]

289. efflux of 2-hydroxy-atorvastatin-lactone-glucuronide into bile
   ATP [cytosol] + H2O [cytosol] + 2-hydroxy-atorvastatin-lactone-glucuronide [cytosol] -> ADP [cytosol] + H+ [cytosol] + Pi [cytosol] + 2-hydroxy-atorvastatin-lactone-glucuronide [extracellular]
   Genes: ABCC2 or ABCB1
   Evidence: PMID 17470524, 16258024

290. oxidation of atorvastatin lactone to 4-hydroxy-atorvastatin-lactone in hepatocytes, EC 1.14.13.-, 1.14.14.1
   H+ + NADPH + O2 + atorvastatin-lactone -> H2O + NADP+ + 4-hydroxy-atorvastatin-lactone / para-hydroxy-atorvastatin lactone  (endoplasmic reticulum)
   Genes: CYP3A5 or CYP3A4
   Evidence: PMID 14531725, 9804052, 12036392, 15998357, 16388406, 18720283

291. 4HATVLACitr
   4-hydroxy-atorvastatin-lactone / para-hydroxy-atorvastatin lactone [endoplasmic reticulum] <-> 4-hydroxy-atorvastatin-lactone / para-hydroxy-atorvastatin lactone [cytosol]

292. conversion of 4-hydroxy-atorvastatin-lactone to its acid form in hepatocytes, EC 3.1.1.2
   H2O + 4-hydroxy-atorvastatin-lactone / para-hydroxy-atorvastatin lactone -> H+ + 4-hydroxy-atorvastatin-acid / para-hydroxy-atorvastatin acid  (cytosol)
   Genes: PON3
   Evidence: PMID 11038166, 14531725, 11950779

293. efflux of 4-hydroxy-atorvastatin-acid into bile
   ATP [cytosol] + H2O [cytosol] + 4-hydroxy-atorvastatin-acid / para-hydroxy-atorvastatin acid [cytosol] -> ADP [cytosol] + H+ [cytosol] + Pi [cytosol] + 4-hydroxy-atorvastatin-acid / para-hydroxy-atorvastatin acid [extracellular]
   Genes: ABCC2 or ABCB1
   Evidence: PMID 17470524, 16258024

294. efflux of 4-hydroxy-atorvastatin-acid into portal blood
   4-hydroxy-atorvastatin-acid / para-hydroxy-atorvastatin acid [cytosol] <-> 4-hydroxy-atorvastatin-acid / para-hydroxy-atorvastatin acid [extracellular]
   Evidence: PMID 14531725, 9804052, 12036392, 18720283

295. conversion of 4-hydroxy-atorvastatin-lactone to its acid form in hepatocytes
   ATP + 4-hydroxy-atorvastatin-acid / para-hydroxy-atorvastatin acid -> AMP + PPi + 4-hydroxy-atorvastatin-lactone / para-hydroxy-atorvastatin lactone  (cytosol)
   Evidence: PMID 11038166, 14531725, 11950779

296. efflux of 4-hydroxy-atorvastatin-lactone into bile
   ATP [cytosol] + H2O [cytosol] + 4-hydroxy-atorvastatin-lactone / para-hydroxy-atorvastatin lactone [cytosol] -> ADP [cytosol] + H+ [cytosol] + Pi [cytosol] + 4-hydroxy-atorvastatin-lactone / para-hydroxy-atorvastatin lactone [extracellular]
   Genes: ABCC2 or ABCB1
   Evidence: PMID 17470524, 16258024

297. efflux of 4-hydroxy-atorvastatin-lactone into portal blood
   4-hydroxy-atorvastatin-lactone / para-hydroxy-atorvastatin lactone [cytosol] <-> 4-hydroxy-atorvastatin-lactone / para-hydroxy-atorvastatin lactone [extracellular]
   Evidence: PMID 14531725, 9804052, 12036392, 18720283

298. 4HATVACIDitr
   4-hydroxy-atorvastatin-acid / para-hydroxy-atorvastatin acid [endoplasmic reticulum] <-> 4-hydroxy-atorvastatin-acid / para-hydroxy-atorvastatin acid [cytosol]

299. glucuronidation of atorvastatin lactone to atorvastain lactone ether glucuronide (G3) in hepatocytes, EC 2.4.1.17
   UDP-glucuronate + atorvastatin-lactone -> H+ + UDP + atorvastatin-lactone-ether-glucuronide / G3  (endoplasmic reticulum)
   Genes: UGT2B7 or UGT1A1 or UGT1A8 or UGT1A3 or UGT1A4
   Evidence: PMID 17470524

300. spontaneous conversion of atorvastain lactone ether glucuronide (G3) to atorvastatin-lactone in hepatocytes
   H2O + atorvastatin-lactone-ether-glucuronide / G3 -> glucuronate + atorvastatin-lactone  (endoplasmic reticulum)
   Evidence: PMID 17470524

301. ATVACIDitr
   atorvastatin-acid [cytosol] <-> atorvastatin-acid [endoplasmic reticulum]

302. oxidation of atorvastatin acid to 2-hydroxy-atorvastatin-acid in hepatocytes, EC 1.14.13.-, 1.14.14.1
   H+ + NADPH + O2 + atorvastatin-acid -> H2O + NADP+ + 2-hydroxy-atorvastatin-acid / ortho-hydroxy-atorvastatin acid  (endoplasmic reticulum)
   Genes: CYP3A5 or CYP2C8 or CYP3A4
   Evidence: PMID 14531725, 9804052, 12036392, 15998357, 16388406, 18720283

303. glucuronidation of 2-hydroxy-atorvastatin-acid in hepatocytes, EC 2.4.1.17
   UDP-glucuronate + 2-hydroxy-atorvastatin-acid / ortho-hydroxy-atorvastatin acid -> UDP + 2-hydroxy-atorvastatin-acyl-glucuronide  (endoplasmic reticulum)
   Genes: UGT1A3 or UGT1A4
   Evidence: PMID 17470524, 16258024

304. 2HATVACIDGLUCitr
   2-hydroxy-atorvastatin-acyl-glucuronide [endoplasmic reticulum] <-> 2-hydroxy-atorvastatin-acyl-glucuronide [cytosol]

305. efflux of 2-hydroxy-atorvastatin-acyl-glucuronide into bile
   ATP [cytosol] + H2O [cytosol] + 2-hydroxy-atorvastatin-acyl-glucuronide [cytosol] -> ADP [cytosol] + H+ [cytosol] + Pi [cytosol] + 2-hydroxy-atorvastatin-acyl-glucuronide [extracellular]
   Genes: ABCC2 or ABCB1
   Evidence: PMID 17470524, 16258024

306. 2HATVACIDitr
   2-hydroxy-atorvastatin-acid / ortho-hydroxy-atorvastatin acid [endoplasmic reticulum] <-> 2-hydroxy-atorvastatin-acid / ortho-hydroxy-atorvastatin acid [cytosol]

307. conversion of 2-hydroxy-atorvastatin-acid to its lactone form in hepatocytes
   ATP + 2-hydroxy-atorvastatin-acid / ortho-hydroxy-atorvastatin acid -> AMP + PPi + 2-hydroxy-atorvastatin-lactone / ortho-hydroxy-atorvastatin lactone  (cytosol)
   Evidence: PMID 11038166, 14531725, 11950779

308. conversion of 2-hydroxy-atorvastatin-lactone to its acid form in hepatocytes, EC 3.1.1.2
   H2O + 2-hydroxy-atorvastatin-lactone / ortho-hydroxy-atorvastatin lactone -> H+ + 2-hydroxy-atorvastatin-acid / ortho-hydroxy-atorvastatin acid  (cytosol)
   Genes: PON3
   Evidence: PMID 11038166, 14531725, 11950779

309. efflux of 2-hydroxy-atorvastatin-acid into bile
   ATP [cytosol] + H2O [cytosol] + 2-hydroxy-atorvastatin-acid / ortho-hydroxy-atorvastatin acid [cytosol] -> ADP [cytosol] + H+ [cytosol] + Pi [cytosol] + 2-hydroxy-atorvastatin-acid / ortho-hydroxy-atorvastatin acid [extracellular]
   Genes: ABCC2 or ABCB1
   Evidence: PMID 17470524, 16258024

310. efflux of 2-hydroxy-atorvastatin-acid into portal blood
   2-hydroxy-atorvastatin-acid / ortho-hydroxy-atorvastatin acid [cytosol] <-> 2-hydroxy-atorvastatin-acid / ortho-hydroxy-atorvastatin acid [extracellular]
   Evidence: PMID 14531725, 9804052, 12036392, 18720283

311. efflux of 2-hydroxy-atorvastatin-lactone into bile
   ATP [cytosol] + H2O [cytosol] + 2-hydroxy-atorvastatin-lactone / ortho-hydroxy-atorvastatin lactone [cytosol] -> ADP [cytosol] + H+ [cytosol] + Pi [cytosol] + 2-hydroxy-atorvastatin-lactone / ortho-hydroxy-atorvastatin lactone [extracellular]
   Genes: ABCC2 or ABCB1
   Evidence: PMID 17470524, 16258024

312. efflux of 2-hydroxy-atorvastatin-lactone into portal blood
   2-hydroxy-atorvastatin-lactone / ortho-hydroxy-atorvastatin lactone [cytosol] <-> 2-hydroxy-atorvastatin-lactone / ortho-hydroxy-atorvastatin lactone [extracellular]
   Evidence: PMID 14531725, 9804052, 12036392, 18720283

313. oxidation of atorvastatin acid to 4-hydroxy-atorvastatin-acid in hepatocytes, EC 1.14.13.-, 1.14.14.1
   H+ + NADPH + O2 + atorvastatin-acid -> H2O + NADP+ + 4-hydroxy-atorvastatin-acid / para-hydroxy-atorvastatin acid  (endoplasmic reticulum)
   Genes: CYP3A5 or CYP2C8 or CYP3A4
   Evidence: PMID 14531725, 9804052, 12036392, 15998357, 16388406, 18720283

314. glucuronidation of atorvastatin to atorvastatin acyl glucuronide (G2) in hepatocytes, EC 2.4.1.17
   UDP-glucuronate + atorvastatin-acid -> UDP + atorvastatin-acyl-glucuronide / G2  (endoplasmic reticulum)
   Genes: UGT2B7 or UGT1A1 or UGT1A8 or UGT1A3 or UGT1A4
   Evidence: PMID 17470524

315. spontaneous conversion of glucuronide (G2) to lactone form of atorvastatin
   atorvastatin-acyl-glucuronide / G2 -> glucuronate + atorvastatin-lactone  (endoplasmic reticulum)
   Evidence: PMID 17470524

316. glucuronidation of atorvastatin to atorvastatin ether glucuronide (G1) in hepatocytes, EC 2.4.1.17
   2 UDP-glucuronate + atorvastatin-acid -> 2 H+ + 2 UDP + atorvastatin-ether-glucuronide -G1  (endoplasmic reticulum)
   Genes: UGT1A9 or UGT1A3 or UGT1A4
   Evidence: PMID 17470524

317. spontaneous conversion of atorvastatin ether glucuronide (G1) to atorvastatin-acid
   2 H2O + atorvastatin-ether-glucuronide -G1 -> 2 glucuronate + atorvastatin-acid  (endoplasmic reticulum)
   Evidence: PMID 17470524

318. uptake of torasemide into hepatocytes via OAT1
   AKG [cytosol] + Na+ [extracellular] + Torasemide [extracellular] <-> AKG [extracellular] + Na+ [cytosol] + Torasemide [cytosol]
   Genes: SLC22A6
   Evidence: PMID 15039295, 16934049, 15592327, 10919840

319. uptake of torasemide into enterocytes via diffusion
   Torasemide [extracellular] <-> Torasemide [cytosol]

320. TMDitr
   Torasemide [cytosol] <-> Torasemide [endoplasmic reticulum]

321. tolyl methylhydroxylation of torasemide in hepatocytes, EC 1.14.13.-
   H+ + NADPH + O2 + Torasemide -> H2O + NADP+ + Torasemide-M1  (endoplasmic reticulum)
   Genes: CYP2C9
   Evidence: PMID 7891318, 9474471, 15592327, 16969365, 19442083

322. oxidation of torasemide-M1 to M5 in hepatocytes, EC 1.14.13.-
   O2 + Torasemide-M1 -> H+ + H2O + Torasemide-M5  (endoplasmic reticulum)
   Genes: CYP2C9
   Evidence: PMID 7891318, 9474471, 15592327, 16969365, 19442083

323. TMDM5itr
   Torasemide-M5 [cytosol] <-> Torasemide-M5 [endoplasmic reticulum]

324. TMDM1itr
   Torasemide-M1 [endoplasmic reticulum] <-> Torasemide-M1 [cytosol]

325. hydroxylation of torasemide to torasemide-M3 in hepatocytes
   H+ + NADPH + O2 + Torasemide -> H2O + NADP+ + Torasemide-M3  (endoplasmic reticulum)
   Evidence: PMID 7891318, 9474471, 15592327, 16969365, 19442083

326. TMDM3itr
   Torasemide-M3 [cytosol] <-> Torasemide-M3 [endoplasmic reticulum]

327. efflux of losartan by P-gp from the enterocytes into lumen, EC 3.6.3.44
   ATP [cytosol] + H2O [cytosol] + Losartan [cytosol] -> ADP [cytosol] + H+ [cytosol] + Pi [cytosol] + Losartan [extracellular]
   Genes: ABCB1
   Evidence: PMID 20103563

328. uptake of losartan via diffusion into enterocytes
   Losartan [extracellular] <-> Losartan [cytosol]
   Evidence: PMID 10725273, 18824524

329. LSTNitr
   Losartan [cytosol] <-> Losartan [endoplasmic reticulum]

330. oxidation of losartan to active metabolite EXP3174 (M6) in hepatocytes, EC 1.14.13.-
   O2 + Losartan -> H+ + H2O + Losartan-E3174/ losartan-M6  (endoplasmic reticulum)
   Genes: CYP2C9 or CYP3A4
   Evidence: PMID 16029066, 7736913, 1352222, 8529329, 7736926, 11408373

331. glucuronidation of losartan-M6 to losartan-M4 in hepatocytes
   UDP-glucuronate + Losartan-E3174/ losartan-M6 -> UDP + Losartan-M4 (glucuronide derivative)  (endoplasmic reticulum)
   Evidence: PMID 16029066, 1352222, 18378273

332. LSTNM4itr
   Losartan-M4 (glucuronide derivative) [cytosol] <-> Losartan-M4 (glucuronide derivative) [endoplasmic reticulum]

333. LST4EXPitr
   Losartan-E3174/ losartan-M6 [endoplasmic reticulum] <-> Losartan-E3174/ losartan-M6 [cytosol]

334. formation of losartan-N1-glucuronide in hepatocytes, EC 2.4.1.17
   UDP-glucuronate + Losartan -> UDP + Losartan-N1-glucuronide  (endoplasmic reticulum)
   Genes: UGT1A10
   Evidence: PMID 18378273

335. LSTN1GLUCitr
   Losartan-N1-glucuronide [cytosol] <-> Losartan-N1-glucuronide [endoplasmic reticulum]

336. oxidation of losartan to Losartan-M1 in hepatocytes, EC 1.14.13.-
   H+ + NADPH + O2 + Losartan -> H2O + NADP+ + Losartan-M1  (endoplasmic reticulum)
   Genes: CYP2C9 or CYP3A4
   Evidence: PMID 16029066, 1352222, 18378273

337. LSTNM1itr
   Losartan-M1 [cytosol] <-> Losartan-M1 [endoplasmic reticulum]

338. oxidation of losartan to Losartan-M2 in hepatocytes, EC 1.14.13.-
   H+ + NADPH + O2 + Losartan -> H2O + NADP+ + Losartan-M2  (endoplasmic reticulum)
   Genes: CYP2C9 or CYP3A4
   Evidence: PMID 16029066, 1352222, 18378273

339. LSTNM2itr
   Losartan-M2 [cytosol] <-> Losartan-M2 [endoplasmic reticulum]

340. oxidation of losartan to Losartan-M5 in hepatocytes, EC 1.14.13.-
   H+ + NADPH + O2 + Losartan -> H2O + NADP+ + Losartan-M5  (endoplasmic reticulum)
   Genes: CYP2C9 or CYP3A4
   Evidence: PMID 16029066, 1352222, 18378273

341. LSTNM5itr
   Losartan-M5 [cytosol] <-> Losartan-M5 [endoplasmic reticulum]

342. glucuronidation of losartan to losartan-M7/Losartan-N2-glucuronide in hepatocytes, EC 2.4.1.17
   UDP-glucuronate + Losartan -> UDP + Losartan-N2-glucuronide / Losartan-M7  (endoplasmic reticulum)
   Genes: UGT2B7 or UGT2B17 or UGT1A9 or UGT1A1 or UGT1A8 or UGT1A10 or UGT1A3 or UGT1A7 or UGT1A4
   Evidence: PMID 16029066, 1352222, 18378273

343. LSTNM7itr
   Losartan-N2-glucuronide / Losartan-M7 [endoplasmic reticulum] <-> Losartan-N2-glucuronide / Losartan-M7 [cytosol]

344. uptake of Losartan-N2-glucuronide / Losartan-M7 into hepatocytes via diffusion
   Losartan-N2-glucuronide / Losartan-M7 [extracellular] <-> Losartan-N2-glucuronide / Losartan-M7 [cytosol]
   Evidence: PMID 16029066

345. efflux of Losartan-N1-glucuronide into hepatic vein
   Losartan-N1-glucuronide [cytosol] <-> Losartan-N1-glucuronide [extracellular]
   Evidence: PMID 9918907, 16029066, 9518174, 1352222

346. efflux of Losartan-M1 into hepatic vein
   Losartan-M1 [cytosol] <-> Losartan-M1 [extracellular]
   Evidence: PMID 9918907, 16029066, 9518174, 1352222

347. efflux of Losartan-M2 into hepatic vein
   Losartan-M2 [cytosol] <-> Losartan-M2 [extracellular]
   Evidence: PMID 9918907, 16029066, 9518174, 1352222

348. efflux of Losartan-M4 (glucuronide derivative) into hepatic vein
   Losartan-M4 (glucuronide derivative) [cytosol] <-> Losartan-M4 (glucuronide derivative) [extracellular]
   Evidence: PMID 9918907, 16029066, 9518174, 1352222

349. efflux of Losartan-M5 into hepatic vein
   Losartan-M5 [cytosol] <-> Losartan-M5 [extracellular]
   Evidence: PMID 9918907, 16029066, 9518174, 1352222

350. efflux of N-desmethyl-rosuvastatin into bile
   ATP [cytosol] + H2O [cytosol] + N-desmethyl-rosuvastatin [cytosol] -> ADP [cytosol] + H+ [cytosol] + Pi [cytosol] + N-desmethyl-rosuvastatin [extracellular]
   Genes: ABCG2
   Note: https://link.springer.com/chapter/10.1007/978-1-4419-0840-7_2

351. oxidation of nifepine to nitropyridine metabolite in hepatocytes
   NADP+ + nifedipine -> H+ + NADPH + Nitropyridine metabolite of nifedipine  (cytosol)
   Evidence: PMID 3203042, 12814972, 3609112

352. exit of nitropyridine metabolite of nifedipine into portal vein
   Nitropyridine metabolite of nifedipine [cytosol] <-> Nitropyridine metabolite of nifedipine [extracellular]
   Evidence: PMID 3203042

353. NFDNPYitr
   Nitropyridine metabolite of nifedipine [cytosol] <-> Nitropyridine metabolite of nifedipine [endoplasmic reticulum]

354. demethylation of nitropyridine metabolite of nifedipine in hepatocytes
   SAH + Nitropyridine metabolite of nifedipine -> SAM + acid metabolite of nifedipine  (endoplasmic reticulum)
   Evidence: PMID 3203042, 12814972, 3609112

355. oxidation of acid metabolite of nifedipine in hepatocytes, EC 1.14.13.-, 1.14.14.1
   H+ + NADPH + O2 + acid metabolite of nifedipine -> H2O + NADP+ + hydroxy metabolite of nifedipine  (endoplasmic reticulum)
   Genes: CYP3A5 or CYP3A4
   Evidence: PMID 3203042, 12814972, 3609112

356. NFDOHitr
   hydroxy metabolite of nifedipine [endoplasmic reticulum] <-> hydroxy metabolite of nifedipine [cytosol]

357. lactonization of hydroxy metabolite of nifedipine in hepatocytes
   H+ + hydroxy metabolite of nifedipine <-> H2O + lactone form of nifedipine  (cytosol)
   Evidence: PMID 3203042, 12814972, 3609112

358. exit of lactone form of nifedipine into portal vein
   lactone form of nifedipine [cytosol] <-> lactone form of nifedipine [extracellular]
   Evidence: PMID 3203042

359. exit of hydroxy metabolite of nifedipine into portal vein
   hydroxy metabolite of nifedipine [cytosol] <-> hydroxy metabolite of nifedipine [extracellular]
   Evidence: PMID 3203042

360. NFDACitr
   acid metabolite of nifedipine [endoplasmic reticulum] <-> acid metabolite of nifedipine [cytosol]

361. exit of acid metabolite of nifedipine into portal vein
   acid metabolite of nifedipine [cytosol] <-> acid metabolite of nifedipine [extracellular]
   Evidence: PMID 3203042

362. efflux of pitavastatin-M3 into bile
   ATP [cytosol] + H2O [cytosol] + pitavastatin-M3 [cytosol] -> ADP [cytosol] + H+ [cytosol] + Pi [cytosol] + pitavastatin-M3 [extracellular]
   Genes: ABCG2
   Note: https://link.springer.com/chapter/10.1007/978-1-4419-0840-7_2

363. efflux of rosuvastatin-5S-lactone into bile
   ATP [cytosol] + H2O [cytosol] + rosuvastatin-5S-lactone [cytosol] -> ADP [cytosol] + H+ [cytosol] + Pi [cytosol] + rosuvastatin-5S-lactone [extracellular]
   Genes: ABCG2
   Note: https://link.springer.com/chapter/10.1007/978-1-4419-0840-7_2

364. conversion of lactone to open acid form of rosuvastatin, EC 3.1.1.81
   2 H2O + rosuvastatin-5S-lactone -> 2 H+ + rosuvastatin  (cytosol)
   Genes: PON3
   Evidence: PMID 14693307, 11256847, 22108655, 11950779, 15801541

365. efflux of thiomethyl-sulphoxide-acetaminophen-glucuronide into hepatic vein
   ATP [cytosol] + H2O [cytosol] + thiomethyl-sulphoxide-acetaminophen-glucuronide [cytosol] -> ADP [cytosol] + H+ [cytosol] + Pi [cytosol] + thiomethyl-sulphoxide-acetaminophen-glucuronide [extracellular]
   Evidence: PMID 1026559, 11215692

366. 3OHACMPitr
   3-hydroxy-acetaminophen [cytosol] <-> 3-hydroxy-acetaminophen [endoplasmic reticulum]

367. AM1ACCSitr
   AM1Ac (cyclosporine) [cytosol] <-> AM1Ac (cyclosporine) [endoplasmic reticulum]

368. AM1CGLCitr
   AM1c-glucuronide (cyclosporine) [cytosol] <-> AM1c-glucuronide (cyclosporine) [endoplasmic reticulum]

369. EPOXTACitr
   31-O-Desmethyl,19-Hydroxy,37, 39-Epoxy-tacrolimus [cytosol] <-> 31-O-Desmethyl,19-Hydroxy,37, 39-Epoxy-tacrolimus [endoplasmic reticulum]

370. FVSTETitr
   des-isopropyl-dihydro-fluvastatin-tetranor [cytosol] <-> des-isopropyl-dihydro-fluvastatin-tetranor [endoplasmic reticulum]

371. glucuronidation of des-isopropyl-dihydro-fluvastatin-tetranor
   UDP-glucuronate + des-isopropyl-dihydro-fluvastatin-tetranor -> H+ + UDP + des-isopropyl-dihydro-fluvastatin-tetranor-glucuronide  (endoplasmic reticulum)
   Evidence: PMID 8104114

372. FVSTETGLUitr
   des-isopropyl-dihydro-fluvastatin-tetranor-glucuronide [cytosol] <-> des-isopropyl-dihydro-fluvastatin-tetranor-glucuronide [endoplasmic reticulum]

373. GTACMPitr
   glucuronide-thiomethyl-acetaminophen conjugate [cytosol] <-> glucuronide-thiomethyl-acetaminophen conjugate [endoplasmic reticulum]

374. TSACMGLUCitr
   thiomethyl-sulphoxide-acetaminophen-glucuronide [cytosol] <-> thiomethyl-sulphoxide-acetaminophen-glucuronide [endoplasmic reticulum]

375. H2O2itr
   H2O2 [endoplasmic reticulum] <-> H2O2 [cytosol]

376. UDPRIBc
   H2O + NAD+ + UDP-glucuronate -> CO2 + NADH + udp-ribose  (cytosol)

377. PAPSitr
   PAPS [endoplasmic reticulum] <-> PAPS [cytosol]

378. sulphation of acetaminophen in hepatocytes, EC 2.8.2.1
   PAPS + acetaminophen/paracetamol -> H+ + PAP + sulphate-conjugate-acetaminophen  (cytosol)
   Genes: SULT1A1
   Evidence: PMID 2088871, 11535246, 9194521, 11215692

379. efflux of acetaminophen-sulphate into hepatic vein
   ATP [cytosol] + H2O [cytosol] + sulphate-conjugate-acetaminophen [cytosol] -> ADP [cytosol] + H+ [cytosol] + Pi [cytosol] + sulphate-conjugate-acetaminophen [extracellular]
   Genes: ABCC3 or ABCC4
   Evidence: PMID 17640958

380. conjugation of cyclosporine with sulphate for excretion in hepatocytes
   PAPS + cyclosporine -> H+ + PAP + cyclosporine-sulphate  (cytosol)
   Evidence: PMID 8361996

381. efflux of cyclosporine-sulphate into bile
   ATP [cytosol] + H2O [cytosol] + cyclosporine-sulphate [cytosol] -> ADP [cytosol] + H+ [cytosol] + Pi [cytosol] + cyclosporine-sulphate [extracellular]
   Evidence: PMID 8361996, 8595701, 3276417, 1788988
   Note: https://link.springer.com/chapter/10.1007/978-1-4419-0840-7_2

382. efflux of cyclosporine-sulphate into hepatic vein
   cyclosporine-sulphate [cytosol] <-> cyclosporine-sulphate [extracellular]
   Evidence: PMID 8361996, 8595701, 3276417, 1788988
   Note: https://link.springer.com/chapter/10.1007/978-1-4419-0840-7_2

383. sulphation of thiomethyl-acetaminophen conjugate in hepatocytes
   PAPS + thiomethyl-conjugate-acetaminophen -> H+ + PAP + sulphate-conjugate of thiomethyl-acetaminophen  (cytosol)
   Evidence: PMID 1026559

384. efflux of sulphate-thiomethyl-acetaminophen conjugate into hepatic vein
   ATP [cytosol] + H2O [cytosol] + sulphate-conjugate of thiomethyl-acetaminophen [cytosol] -> ADP [cytosol] + H+ [cytosol] + Pi [cytosol] + sulphate-conjugate of thiomethyl-acetaminophen [extracellular]
   Evidence: PMID 1026559, 11215692

385. sulphation of thiomethyl-sulphoxide-conjugate of acetaminophen in hepatocytes
   PAPS + thiomethyl-sulphoxide-conjugate-acetaminophen -> H+ + PAP + thiomethyl-sulphoxide-acetaminophen-sulphate  (cytosol)
   Evidence: PMID 1026559

386. efflux of thiomethyl-sulphoxide-acetaminophen-sulphate into hepatic vein
   ATP [cytosol] + H2O [cytosol] + thiomethyl-sulphoxide-acetaminophen-sulphate [cytosol] -> ADP [cytosol] + H+ [cytosol] + Pi [cytosol] + thiomethyl-sulphoxide-acetaminophen-sulphate [extracellular]
   Evidence: PMID 1026559, 11215692

387. oxidation of tacrolimus in hepatocytes, EC 1.14.13.-, 1.14.14.1
   H+ + NADPH + O2 + Tacrolimus -> H2O + NADP+ + 12-HT or M-VI, 12-hydroxy tacrolimus  (endoplasmic reticulum)
   Genes: CYP3A5 or CYP3A4
   Evidence: PMID 16501005, 12190331, 7536652, 1382896, 17965516

388. 12HTACRitr
   12-HT or M-VI, 12-hydroxy tacrolimus [endoplasmic reticulum] <-> 12-HT or M-VI, 12-hydroxy tacrolimus [cytosol]

389. efflux of 12-hydroxy tacrolimus into intestinal lumen by ABC transporter
   ATP [cytosol] + H2O [cytosol] + 12-HT or M-VI, 12-hydroxy tacrolimus [cytosol] -> ADP [cytosol] + H+ [cytosol] + Pi [cytosol] + 12-HT or M-VI, 12-hydroxy tacrolimus [extracellular]
   Evidence: PMID 12190331

390. exit of 12-hydroxy tacrolimus into portal blood
   12-HT or M-VI, 12-hydroxy tacrolimus [cytosol] <-> 12-HT or M-VI, 12-hydroxy tacrolimus [extracellular]
   Evidence: PMID 12676880, 8732283, 12676880

391. demethylation of 13-O-desmethyl-tacrolimus to 13,31-O-Didesmethyl-tacrolimus in hepatocytes
   H+ + SAH + 13-O-desmethyl tacrolimus, 13-DMT or M-I -> SAM + 13,31-O-Didesmethyl-tacrolimus  (endoplasmic reticulum)
   Evidence: PMID 12190331, 7536652, 17965516

392. 13HTACRitr
   13,31-O-Didesmethyl-tacrolimus [endoplasmic reticulum] <-> 13,31-O-Didesmethyl-tacrolimus [cytosol]

393. efflux of 13,31-O-Didesmethyl-tacrolimus into bile
   ATP [cytosol] + H2O [cytosol] + 13,31-O-Didesmethyl-tacrolimus [cytosol] -> ADP [cytosol] + H+ [cytosol] + Pi [cytosol] + 13,31-O-Didesmethyl-tacrolimus [extracellular]
   Evidence: PMID 10348790, 17965516, 12190331, 7534100

394. exit of 13,31-O-Didesmethyl-tacrolimus into hepatic vein
   13,31-O-Didesmethyl-tacrolimus [cytosol] -> 13,31-O-Didesmethyl-tacrolimus [extracellular]
   Evidence: PMID 10348790, 17965516, 12190331, 7534100

395. demethylation of 31-O-desmethyl-tacrolimus to 13,31-O-Didesmethyl-tacrolimus in hepatocytes
   H+ + SAH + 31-DMT or M-II, 31-O-desmethyl tacrolimus -> SAM + 13,31-O-Didesmethyl-tacrolimus  (endoplasmic reticulum)
   Evidence: PMID 12190331, 7536652, 17965516

396. demthylation of tacrolimus to 13-O-desmethyl tacrolimus in hepatocytes
   H+ + SAH + Tacrolimus -> SAM + 13-O-desmethyl tacrolimus, 13-DMT or M-I  (endoplasmic reticulum)
   Evidence: PMID 16501005, 12190331, 7536652, 1382896

397. demthylation of 13-O-desmethyl tacrolimus to 13,15-O-didesmethyl tacrolimus in hepatocytes
   H+ + SAH + 13-O-desmethyl tacrolimus, 13-DMT or M-I -> SAM + 13,15-O-didesmethyl tacrolimus  (endoplasmic reticulum)
   Evidence: PMID 16501005, 12190331, 7536652, 1382896

398. 1513TACRitr
   13,15-O-didesmethyl tacrolimus [endoplasmic reticulum] <-> 13,15-O-didesmethyl tacrolimus [cytosol]

399. efflux of 13,15-O-didesmethyl tacrolimus into intestinal lumen by ABC transporter
   ATP [cytosol] + H2O [cytosol] + 13,15-O-didesmethyl tacrolimus [cytosol] -> ADP [cytosol] + H+ [cytosol] + Pi [cytosol] + 13,15-O-didesmethyl tacrolimus [extracellular]
   Evidence: PMID 12190331

400. exit of 13,15-O-didesmethyl tacrolimus into portal blood
   13,15-O-didesmethyl tacrolimus [cytosol] <-> 13,15-O-didesmethyl tacrolimus [extracellular]
   Evidence: PMID 12676880, 8732283, 12676880

401. 13DMTitr
   13-O-desmethyl tacrolimus, 13-DMT or M-I [endoplasmic reticulum] <-> 13-O-desmethyl tacrolimus, 13-DMT or M-I [cytosol]

402. efflux of 13-O-desmethyl tacrolimus into intestinal lumen by ABC transporter
   ATP [cytosol] + H2O [cytosol] + 13-O-desmethyl tacrolimus, 13-DMT or M-I [cytosol] -> ADP [cytosol] + H+ [cytosol] + Pi [cytosol] + 13-O-desmethyl tacrolimus, 13-DMT or M-I [extracellular]
   Evidence: PMID 12190331

403. exit of 13-O-desmethyl tacrolimus into portal blood
   13-O-desmethyl tacrolimus, 13-DMT or M-I [cytosol] <-> 13-O-desmethyl tacrolimus, 13-DMT or M-I [extracellular]
   Evidence: PMID 12676880, 8732283, 12676880

404. oxidation of 4-OH-midazolam to 1,4-Dihydroxy-midazolam in hepatocytes, EC 1.14.13.-, 1.14.14.1
   H+ + NADPH + O2 + 4-OH-midazolam -> H2O + NADP+ + 1,4-Dihydroxy-midazolam  (endoplasmic reticulum)
   Genes: CYP3A5 or CYP3A4
   Evidence: PMID 8689807, 3196361, 8185679, 18256203, 17635335

405. 14HMDZitr
   1,4-Dihydroxy-midazolam [endoplasmic reticulum] <-> 1,4-Dihydroxy-midazolam [cytosol]

406. efflux of 1,4-Dihydroxy-midazolam into hepatic vein
   1,4-Dihydroxy-midazolam [cytosol] <-> 1,4-Dihydroxy-midazolam [extracellular]
   Evidence: PMID 18256203, 7199324

407. oxidation of 1-OH-midazolam to 1,4-Dihydroxy-midazolam in hepatocytes, EC 1.14.13.-, 1.14.14.1
   H+ + NADPH + O2 + 1'-OH-midazolam -> H2O + NADP+ + 1,4-Dihydroxy-midazolam  (endoplasmic reticulum)
   Genes: CYP3A5 or CYP3A4
   Evidence: PMID 8689807, 3196361, 8185679, 18256203, 17635335

408. demthylation of 15-O-desmethyl tacrolimus to 13,15-O-didesmethyl tacrolimus in hepatocytes
   H+ + SAH + 15-DMT or M-III, 15-O-desmethyl tacrolimus -> SAM + 13,15-O-didesmethyl tacrolimus  (endoplasmic reticulum)
   Evidence: PMID 12190331, 7536652, 17965516

409. demethylation of 15-O-desmethyl tacrolimus to 15, 31-O-Didesmethyl-tacrolimus in hepatocytes
   H+ + SAH + 15-DMT or M-III, 15-O-desmethyl tacrolimus -> SAM + 15,31-O-Didesmethyl-tacrolimus  (endoplasmic reticulum)
   Evidence: PMID 12190331, 7536652, 17965516

410. 1531TACRitr
   15,31-O-Didesmethyl-tacrolimus [endoplasmic reticulum] <-> 15,31-O-Didesmethyl-tacrolimus [cytosol]

411. efflux of 15, 31-O-Didesmethyl-tacrolimus into bile
   ATP [cytosol] + H2O [cytosol] + 15,31-O-Didesmethyl-tacrolimus [cytosol] -> ADP [cytosol] + H+ [cytosol] + Pi [cytosol] + 15,31-O-Didesmethyl-tacrolimus [extracellular]
   Evidence: PMID 10348790, 17965516, 12190331, 7534100

412. exit of 15, 31-O-Didesmethyl-tacrolimus into hepatic vein
   15,31-O-Didesmethyl-tacrolimus [cytosol] -> 15,31-O-Didesmethyl-tacrolimus [extracellular]
   Evidence: PMID 10348790, 17965516, 12190331, 7534100

413. demethylation of 31-O-desmethyl tacrolimus to 15, 31-O-Didesmethyl-tacrolimus in hepatocytes
   H+ + SAH + 31-DMT or M-II, 31-O-desmethyl tacrolimus -> SAM + 15,31-O-Didesmethyl-tacrolimus  (endoplasmic reticulum)
   Evidence: PMID 12190331, 7536652, 17965516

414. demethylation of tacrolimus to 15-O-desmethyl tacrolimus in hepatocytes
   H+ + SAH + Tacrolimus -> SAM + 15-DMT or M-III, 15-O-desmethyl tacrolimus  (endoplasmic reticulum)
   Evidence: PMID 16501005, 12190331, 7536652, 1382896

415. 15DMTitr
   15-DMT or M-III, 15-O-desmethyl tacrolimus [endoplasmic reticulum] <-> 15-DMT or M-III, 15-O-desmethyl tacrolimus [cytosol]

416. efflux of 15-O-desmethyl tacrolimus into intestinal lumen by ABC transporter
   ATP [cytosol] + H2O [cytosol] + 15-DMT or M-III, 15-O-desmethyl tacrolimus [cytosol] -> ADP [cytosol] + H+ [cytosol] + Pi [cytosol] + 15-DMT or M-III, 15-O-desmethyl tacrolimus [extracellular]
   Evidence: PMID 12190331

417. exit of 15-O-desmethyl tacrolimus into portal blood
   15-DMT or M-III, 15-O-desmethyl tacrolimus [cytosol] <-> 15-DMT or M-III, 15-O-desmethyl tacrolimus [extracellular]
   Evidence: PMID 12676880, 8732283, 12676880

418. glucuronidation of 1-OH-midazolam in enterocytes
   UDP-glucuronate + 1'-OH-midazolam -> H+ + UDP + 1'-OH-midazolam-glucuronide  (endoplasmic reticulum)
   Genes: UGT2B4 or UGT2B7 or UGT1A4
   Evidence: PMID 17998299

419. oxidation of midazolam to 1-OH-midazolam in hepatocytes, EC 1.14.13.-, 1.14.14.1
   H+ + NADPH + O2 + Midazolam -> H2O + NADP+ + 1'-OH-midazolam  (endoplasmic reticulum)
   Genes: CYP3A5 or CYP3A4
   Evidence: PMID 8689807, 3196361, 8185679, 18256203, 17635335

420. 1OHMDZitr
   1'-OH-midazolam [endoplasmic reticulum] <-> 1'-OH-midazolam [cytosol]

421. efflux of 1-OH-midazolam into portal blood
   1'-OH-midazolam [cytosol] <-> 1'-OH-midazolam [extracellular]
   Evidence: PMID 17498391

422. demethylation of tacrolimus to 31-O-desmethyl tacrolimus in hepatocytes
   H+ + SAH + Tacrolimus -> SAM + 31-DMT or M-II, 31-O-desmethyl tacrolimus  (endoplasmic reticulum)
   Evidence: PMID 16501005, 12190331, 7536652, 1382896

423. 31DMTitr
   31-DMT or M-II, 31-O-desmethyl tacrolimus [endoplasmic reticulum] <-> 31-DMT or M-II, 31-O-desmethyl tacrolimus [cytosol]

424. efflux of 31-O-desmethyl tacrolimus into intestinal lumen by ABC transporter
   ATP [cytosol] + H2O [cytosol] + 31-DMT or M-II, 31-O-desmethyl tacrolimus [cytosol] -> ADP [cytosol] + H+ [cytosol] + Pi [cytosol] + 31-DMT or M-II, 31-O-desmethyl tacrolimus [extracellular]
   Evidence: PMID 12190331

425. exit of 31-O-desmethyl tacrolimus into portal blood
   31-DMT or M-II, 31-O-desmethyl tacrolimus [cytosol] <-> 31-DMT or M-II, 31-O-desmethyl tacrolimus [extracellular]
   Evidence: PMID 12676880, 8732283, 12676880

426. conversion of 3-hydroxy-lovastatin lactone to acid form, EC 3.1.1.2
   H2O + 3''-hydroxy-lovastatin lactone form -> H+ + 3''-hydroxy-lovastatin acid form  (cytosol)
   Genes: PON3
   Evidence: PMID 1929403

Subsystem: Drug metabolism